1403338.3 (emmamglass/PATHGENN): Butanoate metabolism
Organism: Porphyromonas gingivalis A7A1-28
5 reactions and 9 genes.
The model file names no subsystems; reactions are grouped by the subsystem or pathway that their identifiers have in BiGG, VMH, KEGG or MetaCyc, so a group may be only a fragment of its pathway.
Gene identifiers with a prefix, such as pgt:PGTDC60_1813, appear to be sequence matches in KEGG and can belong to other species.

1. Succinate-Semialdehyde:Nadp+ Oxidoreductase (Coa-Acylating) (rxn16140_c), EC 1.2.1.76
   Succinyl-CoA + NADPH + H+ ⇌ 4-Oxobutanoate + NADP + CoA  (cytosol)
   Genes: pgt:PGTDC60_1813

2. 4-Hydroxybutanoate:NAD+ oxidoreductase (rxn38972_c), EC 1.1.1.61, 1.2.1.16
   NADH + H+ + 4-Oxobutanoate ⇌ NAD + 4-Hydroxybutanoate  (cytosol)
   Genes: pgi:PG_0689

3. RXN-8889 (rxn25216_c), EC 2.8.3.-
   4-Hydroxybutanoate + Acetyl-CoA ⇌ 4-Hydroxybutyryl-CoA + Acetate  (cytosol)
   Genes: pgt:PGTDC60_0229 or pgn:PGN_0725 or pcag:NCTC12856_01248 or med:MELS_0437

4. Butanoyl-CoA:acetate CoA-transferase (rxn00875_c), EC 2.8.3.8
   Acetate + Butyryl-CoA ⇌ Butyrate + Acetyl-CoA  (cytosol)
   Genes: pgt:PGTDC60_1133 or pgi:PG_1066

5. Vinylacetyl-CoA delta3-delta2-isomerase (rxn02171_c), EC 5.3.3.3
   3-Butenoyl-CoA ⇌ Crotonyl-CoA  (cytosol)
   Genes: pgt:PGTDC60_1817

Genes: pgt:PGTDC60_1133, pgi:PG_1066, pgt:PGTDC60_1813, pgt:PGTDC60_0229, pgn:PGN_0725, pcag:NCTC12856_01248, med:MELS_0437, pgi:PG_0689, pgt:PGTDC60_1817